One subsystem of AGORA2 Variovorax paradoxus 4MFCol3 1, a genome-scale metabolic model of Variovorax paradoxus 4MFCol3 1, version 2.01: 29 reactions and 20 genes.

1. Cobinamide adenyltransferase, EC 2.5.1.17
   ATP + Cobinamide + H+ ⇌ Adenosyl cobinamide + triphosphate(5-)  (cytosol)
   Genes: D461_RS0116545

2. Adenosyl cobinamide kinase, EC 2.7.1.156
   Adenosyl cobinamide + ATP → Adenosyl cobinamide phosphate + ADP + H+  (cytosol)
   Genes: D461_RS0116565

3. Adenosyl cobinamide phosphate guanyltransferase, EC 2.7.1.156
   Adenosyl cobinamide phosphate + GTP + H+ → Adenosine-GDP-cobinamide + Diphosphate  (cytosol)
   Genes: D461_RS0116565

4. Adenosylcobalamin 5-phosphate synthase, EC 3.1.3.73
   Adenosine-GDP-cobinamide + N1-(alpha-D-ribosyl)-5,6-dimethylbenzimidazole → Adenosylcobalamin + GMP + H+  (cytosol)
   Genes: D461_RS0116475

5. Adenosyl cobinamide kinase (GTP), EC 2.7.1.156
   Adenosyl cobinamide + GTP → Adenosyl cobinamide phosphate + GDP + H+  (cytosol)
   Genes: D461_RS0116565

6. cobaltochelatase, EC 6.6.1.2
   ATP + Co2+ + H2O + Hydrogenobyrinate a,c diamide → ADP + Cob(II)yrinate a,c diamide + 3 H+ + phosphate  (cytosol)
   Genes: D461_RS0118900 or D461_RS0118895

7. cob(II)yrinic acid a,c-diamide reductase, EC 1.16.8.1
   2 Cob(II)yrinate a,c diamide + NADH → 2 Cob(I)yrinate a,c diamide + H+ + NAD+  (cytosol)
   Genes: D461_RS0116540

8. cob(I)yrinic acid a,c-diamide adenosyltransferase, EC 2.5.1.17
   ATP + Cob(I)yrinate a,c diamide + H+ → Adenosyl cobyrinate diamide + triphosphate(5-)  (cytosol)
   Genes: D461_RS0116545

9. adenosylcobyric acid synthase (glutamine-hydrolysing), EC 6.3.5.10
   Adenosyl cobyrinate diamide + 4 ATP + 4 L-glutamine + 4 H2O → adenosyl-cobyric acid + 4 ADP + 4 L-glutamate + 4 H+ + 4 phosphate  (cytosol)
   Genes: D461_RS0116485

10. adenosylcobinamide-phosphate synthase, EC 6.3.1.10
   adenosyl-cobyric acid + 1-Aminopropan-2-ol + ATP → Adenosyl cobinamide + ADP + H+ + phosphate  (cytosol)
   Genes: D461_RS0104555 or D461_RS0116535

11. adenosylcobinamide-phosphate synthase, EC 6.3.1.10
   adenosyl-cobyric acid + D-1-Aminopropan-2-ol O-phosphate + ATP → Adenosyl cobinamide phosphate + ADP + H+ + phosphate  (cytosol)
   Genes: D461_RS0104555 or D461_RS0116535

12. precorrin-8X methylmutase, EC 5.4.1.2
   cobalt-precorrin 8 ⇌ Cobyrinate  (cytosol)
   Genes: D461_RS0106560

13. Oxygen Independent coproporphyrinogen-III oxidase, EC 1.3.99.22
   2 S-Adenosyl-L-methionine + Coproporphyrinogen III → 2 CO2 + 2 5-Deoxyadenosine + 2 L-methionine + Protoporphyrinogen IX  (cytosol)
   Genes: D461_RS0115250

14. protoporphyrinogen oxidase (anaerobic), EC 1.3.3.4
   3 Fumarate + Protoporphyrinogen IX → Protoporphyrin + 3 Succinate  (cytosol)

15. precorrin-3B C17-methyltransferase, EC 2.1.1.131
   S-Adenosyl-L-methionine + Precorrin 3B → S-Adenosyl-L-homocysteine + 3 H+ + Precorrin 4  (cytosol)
   Genes: D461_RS33360

16. S adenosyl L methionine precorrin 1 C methyltransferase
   S-Adenosyl-L-methionine + Precorrin 1 ⇌ S-Adenosyl-L-homocysteine + dihydrosirohydrochlorin  (cytosol)
   Genes: D461_RS0115130 or D461_RS0124885

17. S adenosyl L methionine uroporphyrinogen III C methyltransferase
   S-Adenosyl-L-methionine + Uroporphyrinogen III ⇌ S-Adenosyl-L-homocysteine + H+ + Precorrin 1  (cytosol)
   Genes: D461_RS0115130 or D461_RS0124885

18. precorrin-2 C20-methyltransferase, EC 2.1.1.130
   S-Adenosyl-L-methionine + dihydrosirohydrochlorin → S-Adenosyl-L-homocysteine + H+ + Precorrin 3 A  (cytosol)
   Genes: D461_RS0106575

19. sirohydrochlorin dehydrogenase (NAD), EC 1.3.1.76, 2.1.1.107
   dihydrosirohydrochlorin + NAD+ → H+ + NADH + sirohydrochlorin  (cytosol)

20. sirohydrochlorin cobaltochelatase, irreversible, EC 4.99.1.3
   Co2+ + sirohydrochlorin → cobalt-precorrin 2 + H+  (cytosol)
   Genes: D461_RS0106555

21. precorrin-2 C20-methyltransferase, EC 2.1.1.130
   S-Adenosyl-L-methionine + cobalt-precorrin 2 → S-Adenosyl-L-homocysteine + cobalt-precorrin 3 + H+  (cytosol)
   Genes: D461_RS0106575

22. precorrin-3B C17-methyltransferase, EC 2.1.1.131
   S-Adenosyl-L-methionine + cobalt-precorrin 3 → S-Adenosyl-L-homocysteine + cobalt-precorrin 4  (cytosol)
   Genes: D461_RS33360

23. precorrin-4 C11-methyltransferase, EC 2.1.1.133
   S-Adenosyl-L-methionine + cobalt-precorrin 4 → S-Adenosyl-L-homocysteine + cobalt-precorrin 5 + H+  (cytosol)
   Genes: D461_RS0106550

24. Precorrin-5 C1-methyltransferase, step 1
   cobalt-precorrin 5 + H2O → Acetaldehyde + Cobalt-precorrin-5b + H+  (cytosol)
   Genes: D461_RS0106585

25. sirohydrochlorin ferrochelatase, EC 2.1.1.107, 1.3.1.76, 4.99.1.4
   Fe2+ + sirohydrochlorin → 3 H+ + Siroheme  (cytosol)

26. precorrin-4 C11-methyltransferase, EC 2.1.1.133
   S-Adenosyl-L-methionine + Precorrin 4 → S-Adenosyl-L-homocysteine + H+ + Precorrin 5  (cytosol)
   Genes: D461_RS0106550

27. precorrin-8X methylmutase, EC 5.4.1.2
   H+ + Precorrin 8 → Hydrogenobyrinate  (cytosol)
   Genes: D461_RS0106560

28. alpha-ribazole 5-phosphate phosphatase, EC 3.1.3.-
   N1-(5-Phospho-alpha-D-ribosyl)-5,6-dimethylbenzimidazole + H2O → phosphate + N1-(alpha-D-ribosyl)-5,6-dimethylbenzimidazole  (cytosol)
   Genes: D461_RS0116470

29. threonine-phosphate decarboxylase, EC 4.1.1.81
   H+ + L-Threonine O-3-phosphate → D-1-Aminopropan-2-ol O-phosphate + CO2  (cytosol)
   Genes: D461_RS0116530

Genes: D461_RS0116565, D461_RS0104555, D461_RS0116535, D461_RS0116485, D461_RS0116475, D461_RS0116545, D461_RS0118900, D461_RS0118895, D461_RS0106575, D461_RS33360, D461_RS0106550, D461_RS0106585, D461_RS0106560, D461_RS0115250, D461_RS0116540, D461_RS0115130, D461_RS0124885, D461_RS0116470, D461_RS0106555, D461_RS0116530

Subsystem: Vitamin B12 metabolism